guanosine deoxyribonucleotides de novo biosynthesis II in an organism or community that the file does not name
Subsystem of CH (cumbof/muODE), a genome-scale metabolic model of an organism or community that the file does not name. It holds 16 reactions and 3 genes.

1. ATP:2'-deoxy-5-hydroxymethylcytidine-5'-diphosphate phosphotransferase, EC 2.7.4.6
   ATP + 2'-Deoxy-5-hydroxymethylcytidine-5'-diphosphate <-> ADP + 2'-Deoxy-5-hydroxymethylcytidine-5'-triphosphate  (cytosol)
   Genes: CP036523_1_30

2. ATP:UDP phosphotransferase, EC 2.7.4.6
   ATP + UDP <-> ADP + UTP  (cytosol)
   Genes: CP036523_1_30

3. Anaerobic Uridine desoxribonucleotide-triphosphate reductase, EC 1.1.98.6
   H+ + UTP + Formate -> H2O + CO2 + dUTP  (cytosol)
   Genes: CP036523_1_2224 or CP036523_1_954

4. ATP:dUDP phosphotransferase, EC 2.7.4.6
   ATP + dUDP <-> ADP + dUTP  (cytosol)
   Genes: CP036523_1_30

5. ATP:GDP phosphotransferase, EC 2.7.4.6
   ATP + GDP <-> ADP + GTP  (cytosol)
   Genes: CP036523_1_30

6. ATP:nucleoside-diphosphate phosphotransferase, EC 2.7.4.6
   ATP + NDP <-> ADP + NTP  (cytosol)
   Genes: CP036523_1_30

7. ATP:CDP phosphotransferase, EC 2.7.4.6
   ATP + CDP <-> ADP + CTP  (cytosol)
   Genes: CP036523_1_30

8. Anaerobic Cytosine desoxribonucleotide-triphosphate reductase, EC 1.1.98.6
   H+ + Formate + CTP -> H2O + CO2 + dCTP  (cytosol)
   Genes: CP036523_1_2224 or CP036523_1_954

9. ATP:dCDP phosphotransferase, EC 2.7.4.6
   ATP + dCDP <-> ADP + dCTP  (cytosol)
   Genes: CP036523_1_30

10. ATP:IDP phosphotransferase, EC 2.7.4.6
   ATP + IDP <-> ADP + ITP  (cytosol)
   Genes: CP036523_1_30

11. ATP:dADP phosphotransferase, EC 2.7.4.6
   ATP + dADP <-> ADP + dATP  (cytosol)
   Genes: CP036523_1_30

12. ATP:dGDP phosphotransferase, EC 2.7.4.6
   ATP + dGDP <-> ADP + dGTP  (cytosol)
   Genes: CP036523_1_30

13. ATP:dTDP phosphotransferase, EC 2.7.4.6
   ATP + dTDP <-> ADP + TTP  (cytosol)
   Genes: CP036523_1_30

14. ATP:dIDP phosphotransferase, EC 2.7.4.6
   ATP + dIDP <-> ADP + dITP  (cytosol)
   Genes: CP036523_1_30

15. Anaerobic Adenosine desoxribonucleotide-triphosphate reductase, EC 1.1.98.6
   H+ + ATP + Formate -> H2O + CO2 + dATP  (cytosol)
   Genes: CP036523_1_2224 or CP036523_1_954

16. Anaerobic Guanine desoxribonucleotide-triphosphate reductase, EC 1.1.98.6
   H+ + Formate + GTP -> H2O + CO2 + dGTP  (cytosol)
   Genes: CP036523_1_2224 or CP036523_1_954